Prevotella_sp._TF2-5_[PrespTF25_FD]-draft (thh32/MiMiC2): ceramide degradation by alpha-oxidation
Organism: Prevotella sp.
56 reactions and 4 genes.

- H2O + NADP + 2,5-Dioxopentanoate <=> 2 H+ + 2-Oxoglutarate + NADPH in the cytosol. 2,5-dioxopentanoate:NADP+ 5-oxidoreductase (EC 1.2.1.3, 1.1.1.70), encoded by scaffold00011_43575_44978.
- H2O + NAD + Acetaldehyde => 2 H+ + NADH + Acetate in the cytosol. Acetaldehyde:NAD+ oxidoreductase (EC 1.2.1.3, 1.1.1.70), encoded by scaffold00011_43575_44978.
- 2 H+ + NADH + beta-Alanine <=> H2O + NAD + 3-Aminopropanal in the cytosol. 3-aminopropanal:NAD+ oxidoreductase (EC 1.2.1.19, 1.5.1.35), encoded by scaffold00011_43554_44972.
- ATP + CoA + Butyrate => H+ + PPi + AMP + Butyryl-CoA in the cytosol. Butanoate:CoA ligase (AMP-forming) (EC 6.2.1.2), encoded by scaffold00001_304029_305585 or scaffold00001_507530_505830.
- ATP + CoA + Palmitate => H+ + PPi + AMP + Palmitoyl-CoA in the cytosol. Palmitate:CoA ligase (AMP-forming) (EC 6.2.1.3), encoded by scaffold00001_507530_505830.
- H2O + NAD + D-Glyceraldehyde => 2 H+ + NADH + Glycerate in the cytosol. D-Glyceraldehyde:NAD+ oxidoreductase (EC 1.2.1.3, 1.1.1.70), encoded by scaffold00011_43575_44978.
- H2O + NADP + 4-Aminobutanal => 2 H+ + NADPH + GABA in the cytosol. 4-Aminobutyraldehyde:NAD+ oxidoreductase (EC 1.2.1.3, 1.1.1.70), encoded by scaffold00011_43575_44978.
- H2O + NAD + 4-Aminobutanal => 2 H+ + NADH + GABA in the cytosol. 4-aminobutanal:NAD+ 1-oxidoreductase (EC 1.2.1.19, 1.5.1.35), encoded by scaffold00011_43554_44972.
- H2O + NAD + Indoleacetaldehyde <=> 2 H+ + NADH + Indoleacetate in the cytosol. Indole-3-acetaldehyde:NAD+ oxidoreductase (EC 1.2.1.3, 1.1.1.70), encoded by scaffold00011_43575_44978.
- H2O + NAD + 2-Propyn-1-al <=> 2 H+ + NADH + Propynoate in the cytosol. 2-Propyn-1-al:NAD+ oxidoreductase (EC 1.2.1.3, 1.1.1.70), encoded by scaffold00011_43575_44978.
- 2 H2O + NAD + Glucurone => 3 H+ + NADH + D-Glucarate in the cytosol. D-Glucuronolactone:NAD+ oxidoreductase (EC 1.2.1.3, 1.1.1.70), encoded by scaffold00011_43575_44978.
- H2O + NAD + 4-Trimethylammoniobutanal <=> 2 H+ + NADH + gamma-butyrobetaine in the cytosol. 4-Trimethylammoniobutanal:NAD+ 1-oxidoreductase (EC 1.2.1.3, 1.1.1.70), encoded by scaffold00011_43575_44978.
- H2O + NAD + Protocatechuatealdehyde <=> 2 H+ + NADH + Homoprotocatechuate in the cytosol. 3,4-Dihydroxyphenylacetaldehyde:NAD+ oxidoreductase (EC 1.2.1.3, 1.1.1.70), encoded by scaffold00011_43575_44978.
- H2O + NAD + 3-Oxo-2-methylpropanoate <=> 2 H+ + NADH + Methylmalonate in the cytosol. (S)-Methylmalonate semialdehyde:NAD+ oxidoreductase (EC 1.2.1.3, 1.1.1.70), encoded by scaffold00011_43575_44978.
- H2O + NAD + Imidazole acetaldehyde <=> 2 H+ + NADH + 4-Imidazoleacetate in the cytosol. Imidazole acetaldehyde:NAD+ oxidoreductase (EC 1.2.1.3, 1.1.1.70), encoded by scaffold00011_43575_44978.
- H2O + NAD + 3alpha,7alpha-Dihydroxy-5beta-cholestan-26-al <=> 2 H+ + NADH + 3alpha,7alpha-Dihydroxy-5beta-cholestanate in the cytosol. 3alpha,7alpha-Dihydroxy-5beta-cholestan-26-al:NAD+ oxidoreductase (EC 1.2.1.3, 1.1.1.70), encoded by scaffold00011_43575_44978.
- H2O + NAD + 3,4-Dihydroxymandelaldehyde <=> 2 H+ + NADH + Dihydroxymandelic acid in the cytosol. 3,4-Dihydroxymandelaldehyde:NAD+ oxidoreductase (EC 1.2.1.3, 1.1.1.70), encoded by scaffold00011_43575_44978.
- H2O + NAD + 3-Methoxy-4-hydroxyphenylglycolaldehyde <=> 2 H+ + NADH + Vanillylmandelic acid in the cytosol. 3-Methoxy-4-hydroxyphenylglycolaldehyde:NAD+ oxidoreductase (EC 1.2.1.3, 1.1.1.70), encoded by scaffold00011_43575_44978.
- H2O + NAD + 5-Hydroxyindoleacetaldehyde <=> 2 H+ + NADH + 5-Hydroxyindoleacetate in the cytosol. 5-Hydroxyindoleacetaldehyde:NAD+ oxidoreductase (EC 1.2.1.3, 1.1.1.70), encoded by scaffold00011_43575_44978.
- H2O + NAD + N4-Acetylaminobutanal <=> 2 H+ + NADH + 4-Acetamidobutanoate in the cytosol. N4-Acetylaminobutanal:NAD+ oxidoreductase (EC 1.2.1.3, 1.1.1.70), encoded by scaffold00011_43575_44978.
- H2O + NAD + 2-Chloroethanal <=> 2 H+ + NADH + Chloroacetic acid in the cytosol. Chloroacetaldehyde:NAD+ oxidoreductase (EC 1.2.1.3, 1.1.1.70), encoded by scaffold00011_43575_44978.
- H2O + NAD + Perillaldehyde <=> 2 H+ + NADH + Perillic acid in the cytosol. Aldehyde:NAD+ oxidoreductase (EC 1.2.1.3, 1.1.1.70), encoded by scaffold00011_43575_44978.
- ATP + CoA + fa1 => PPi + AMP + fa1coa in the cytosol. FACOAL140(ISO) (EC 6.2.1.3), encoded by scaffold00001_507530_505830.
- ATP + CoA + fa4 => PPi + AMP + fa4coa in the cytosol. FACOAL150(anteiso) (EC 6.2.1.3), encoded by scaffold00001_507530_505830.
- ATP + CoA + fa3 => PPi + AMP + fa3coa in the cytosol. FACOAL150(ISO) (EC 6.2.1.3), encoded by scaffold00001_507530_505830.
- ATP + CoA + fa6 => PPi + AMP + fa6coa in the cytosol. FACOAL160(ISO) (EC 6.2.1.3), encoded by scaffold00001_507530_505830.
- ATP + CoA + fa12 => PPi + AMP + fa12coa in the cytosol. FACOAL170(anteiso) (EC 6.2.1.3), encoded by scaffold00001_507530_505830.
- ATP + CoA + fa11 => PPi + AMP + fa11coa in the cytosol. FACOAL170(ISO) (EC 6.2.1.3), encoded by scaffold00001_507530_505830.
- ATP + CoA + Myristic acid => H+ + PPi + AMP + Myristoyl-CoA in the cytosol. acyl-coenzyme A ligase (EC 6.2.1.3), encoded by scaffold00001_507530_505830.
- ATP [cytosol] + CoA [cytosol] + H+ [extracellular space] + Decanoate [extracellular space] => 2 H+ [cytosol] + PPi [cytosol] + AMP [cytosol] + Decanoyl-CoA [cytosol]. fatty-acid-CoA ligase (decanoate transport via vectoral Co-A coupling) (EC 6.2.1.3), encoded by scaffold00001_507530_505830.
- ATP [cytosol] + CoA [cytosol] + H+ [extracellular space] + ddca [extracellular space] => 2 H+ [cytosol] + PPi [cytosol] + AMP [cytosol] + Lauroyl-CoA [cytosol]. fatty-acid-CoA ligase (dodecanoate transport via vectoral Co-A coupling) (EC 6.2.1.3), encoded by scaffold00001_507530_505830.
- ATP [cytosol] + CoA [cytosol] + H+ [extracellular space] + Myristic acid [extracellular space] => 2 H+ [cytosol] + PPi [cytosol] + AMP [cytosol] + Myristoyl-CoA [cytosol]. fatty-acid-CoA ligase (tetradecanoate transport via vectoral Co-A coupling) (EC 6.2.1.3), encoded by scaffold00001_507530_505830.
- ATP [cytosol] + CoA [cytosol] + H+ [extracellular space] + tetradecenoate [extracellular space] => H+ [cytosol] + PPi [cytosol] + AMP [cytosol] + Tetradecenoyl-CoA [cytosol]. fatty-acid-CoA ligase (tetradecenoate transport via vectoral Co-A coupling) (EC 6.2.1.3), encoded by scaffold00001_507530_505830.
- ATP [cytosol] + CoA [cytosol] + H+ [extracellular space] + Palmitate [extracellular space] => 2 H+ [cytosol] + PPi [cytosol] + AMP [cytosol] + Palmitoyl-CoA [cytosol]. fatty-acid-CoA ligase (hexadecanoate transport via vectoral Co-A coupling) (EC 6.2.1.3), encoded by scaffold00001_507530_505830.
- ATP [cytosol] + CoA [cytosol] + H+ [extracellular space] + hexadecenoate [extracellular space] => H+ [cytosol] + PPi [cytosol] + AMP [cytosol] + Hexadecenoyl-CoA [cytosol]. fatty-acid-CoA ligase (hexadecenoate transport via vectoral Co-A coupling) (EC 6.2.1.3), encoded by scaffold00001_507530_505830.
- ATP [cytosol] + CoA [cytosol] + H+ [extracellular space] + ocdca [extracellular space] => 2 H+ [cytosol] + PPi [cytosol] + AMP [cytosol] + strcoa [cytosol]. fatty-acid-CoA ligase (octadecanoate transport via vectoral Co-A coupling) (EC 6.2.1.3), encoded by scaffold00001_507530_505830.
- ATP [cytosol] + CoA [cytosol] + H+ [extracellular space] + octadecenoate [extracellular space] => H+ [cytosol] + PPi [cytosol] + AMP [cytosol] + Octadecenoyl-CoA [cytosol]. fatty-acid-CoA ligase (octadecenoate transport via vectoral Co-A coupling) (EC 6.2.1.3), encoded by scaffold00001_507530_505830.
- ATP [cytosol] + CoA [cytosol] + H+ [extracellular space] + Hexanoate [extracellular space] => 2 H+ [cytosol] + PPi [cytosol] + AMP [cytosol] + Hexanoyl-CoA [cytosol]. fatty-acid-CoA ligase (hexanoate transport via vectoral Co-A coupling) (EC 6.2.1.3), encoded by scaffold00001_507530_505830.
- ATP [cytosol] + CoA [cytosol] + H+ [extracellular space] + octanoate [extracellular space] => 2 H+ [cytosol] + PPi [cytosol] + AMP [cytosol] + Octanoyl-CoA [cytosol]. fatty-acid-CoA ligase (octanoate transport via vectoral Co-A coupling) (EC 6.2.1.3), encoded by scaffold00001_507530_505830.
- ATP + CoA + octadecynoate => PPi + AMP + Octadecynoyl-CoA in the cytosol. fatty-acid--CoA ligase (octadecynoate) (EC 6.2.1.3), encoded by scaffold00001_507530_505830.
- ATP + CoA + ocdca => H+ + PPi + AMP + strcoa in the cytosol. acyl-coenzyme A ligase (EC 6.2.1.3), encoded by scaffold00001_507530_505830.
- ATP + CoA + ddca => H+ + PPi + AMP + Lauroyl-CoA in the cytosol. acyl-coenzyme A ligase (EC 6.2.1.3), encoded by scaffold00001_507530_505830.
- ATP + CoA + Decanoate => H+ + PPi + AMP + Decanoyl-CoA in the cytosol. fatty-acid--CoA ligase (decanoate), peroxisomal (EC 6.2.1.3), encoded by scaffold00001_507530_505830.
- H2O + NAD + octanal <=> 2 H+ + NADH + octanoate in the cytosol. 1-octanal dehydrogenase (NAD+) (EC 1.2.1.3, 1.1.1.70), encoded by scaffold00011_43575_44978.
- ATP + CoA + octanoate => H+ + PPi + AMP + Octanoyl-CoA in the cytosol. octanoyl-CoA ligase (EC 6.2.1.3), encoded by scaffold00001_507530_505830.
- H2O + NAD + 1-Octanal <=> 2 H+ + NADH + octanoate in the cytosol. fatty aldehyde dehydrogenase (EC 1.2.1.3, 1.1.1.70), encoded by scaffold00011_43575_44978.
- ATP + CoA + Fatty acid (Iso-C16:1) <=> H+ + PPi + AMP + Iso-C16:1 CoA in the cytosol. fatty-acid--CoA ligase (Iso-C16:1) (EC 6.2.1.3), encoded by scaffold00001_507530_505830.
- ATP + CoA + Fatty acid (Anteiso-C17:1) <=> H+ + PPi + AMP + Anteiso-C17:1 CoA in the cytosol. fatty-acid--CoA ligase (anteiso-C17:1) (EC 6.2.1.3), encoded by scaffold00001_507530_505830.
- ATP + CoA + Fatty acid (Iso-C17:1) <=> H+ + PPi + AMP + Iso-C17:1 CoA in the cytosol. fatty-acid--CoA ligase (Iso-C17:1) (EC 6.2.1.3), encoded by scaffold00001_507530_505830.
- ATP + CoA + fa1 => PPi + AMP + Iso-C14:0 CoA in the cytosol. fatty-acid--CoA ligase (Iso-C14:0) (EC 6.2.1.3), encoded by scaffold00001_507530_505830.
- ATP + CoA + fa4 => PPi + AMP + Anteiso-C15:0 CoA in the cytosol. fatty-acid--CoA ligase (anteiso-C15:0) (EC 6.2.1.3), encoded by scaffold00001_507530_505830.
- ATP + CoA + fa3 => PPi + AMP + Iso-C15:0 CoA in the cytosol. fatty-acid--CoA ligase (Iso-C15:0) (EC 6.2.1.3), encoded by scaffold00001_507530_505830.
- ATP + CoA + fa6 => PPi + AMP + Iso-C16:0 CoA in the cytosol. fatty-acid--CoA ligase (Iso-C16:0) (EC 6.2.1.3), encoded by scaffold00001_507530_505830.
- ATP + CoA + fa11 => PPi + AMP + Iso-C17:0 CoA in the cytosol. fatty-acid--CoA ligase (Iso-C17:0) (EC 6.2.1.3), encoded by scaffold00001_507530_505830.
- ATP + CoA + Oleate => H+ + PPi + AMP + cis-octadec-9-enoyl-coa in the cytosol. acyl coa transferase (c18:1(c9)) (EC 6.2.1.3), encoded by scaffold00001_507530_505830.
- H2O + NAD + 3-Butyn-1-al <=> 2 H+ + NADH + 3-Butynoate in the cytosol. 3-Butyn-1-al:NAD+ oxidoreductase (EC 1.2.1.3, 1.1.1.70), encoded by scaffold00011_43575_44978.

Genes: scaffold00011_43575_44978, scaffold00011_43554_44972, scaffold00001_304029_305585, scaffold00001_507530_505830